iYL1228 strain model KP12781: Threonine and Lysine Metabolism
Organism: Klebsiella pneumoniae strain KP12781
17 reactions and 20 genes.

1. Aspartate kinase (ASPK), EC 2.7.2.4
   L-Aspartate + ATP C10H12N5O13P3 <=> 4-Phospho-L-aspartate + ADP C10H12N5O10P2  (cytosol)
   Genes: lysC or thrA or metL

2. Aspartate-semialdehyde dehydrogenase (ASAD), EC 1.2.1.11
   L-Aspartate 4-semialdehyde + NADP+ + Phosphate <=> 4-Phospho-L-aspartate + H+ + NADPH  (cytosol)
   Genes: asd

3. L-allo-threonine dehydrogenase (ATHRDHr), EC 1.1.1.381
   L-Allo-threonine + NADP+ <=> L-2-Amino-3-oxobutanoate + H+ + NADPH  (cytosol)
   Genes: ydfG

4. Homoserine dehydrogenase (NADPH) (HSDy), EC 1.1.1.3
   L-Homoserine + NADP+ <=> L-Aspartate 4-semialdehyde + H+ + NADPH  (cytosol)
   Genes: metL or thrA

5. Dihydrodipicolinate synthase (DHDPS)
   L-Aspartate 4-semialdehyde + Pyruvate => 2,3-Dihydrodipicolinate + 2 H2O + H+  (cytosol)
   Genes: dapA

6. Dihydrodipicolinate reductase (NADPH) (DHDPRy), EC 1.3.1.26
   2,3-Dihydrodipicolinate + H+ + NADPH => NADP+ + 2,3,4,5-Tetrahydrodipicolinate  (cytosol)
   Genes: dapB

7. Tetrahydrodipicolinate succinylase (THDPS), EC 2.3.1.117
   H2O + Succinyl-CoA + 2,3,4,5-Tetrahydrodipicolinate => CoA + N-Succinyl-2-L-amino-6-oxoheptanedioate  (cytosol)
   Genes: dapD

8. Succinyldiaminopimelate transaminase (SDPTA), EC 2.6.1.17
   2-Oxoglutarate + N-Succinyl-LL-2,6-diaminoheptanedioate <=> L-Glutamate + N-Succinyl-2-L-amino-6-oxoheptanedioate  (cytosol)
   Genes: argD or KPN_01493 or argD

9. Homoserine kinase (HSK), EC 2.7.1.39
   ATP C10H12N5O13P3 + L-Homoserine => ADP C10H12N5O10P2 + H+ + O-Phospho-L-homoserine  (cytosol)
   Genes: thrB

10. Threonine synthase (THRS), EC 4.2.3.1
   H2O + O-Phospho-L-homoserine => Phosphate + L-Threonine  (cytosol)
   Genes: thrC

11. Threonine aldolase (THRA), EC 4.1.2.48, 4.1.2.5
   L-Threonine => Acetaldehyde + Glycine  (cytosol)
   Genes: glyA or ltaE

12. Phospho-L-threonine phosphatase (periplasmic) (PTHRpp), EC 3.1.3
   H2O + L-Threonine O-3-phosphate => Phosphate + L-Threonine  (periplasm)
   Genes: aphA

13. Succinyl-diaminopimelate desuccinylase (SDPDS), EC 3.5.1.18
   H2O + N-Succinyl-LL-2,6-diaminoheptanedioate => LL-2,6-Diaminoheptanedioate + Succinate  (cytosol)
   Genes: dapE

14. Diaminopimelate epimerase (DAPE), EC 5.1.1.7
   LL-2,6-Diaminoheptanedioate <=> Meso-2,6-Diaminoheptanedioate  (cytosol)
   Genes: dapF

15. Diaminopimelate decarboxylase (DAPDC), EC 4.1.1.20
   Meso-2,6-Diaminoheptanedioate + H+ => CO2 + L-Lysine  (cytosol)
   Genes: lysA

16. Lysine decarboxylase (LYSDC), EC 4.1.1.18
   H+ + L-Lysine => 1,5-Diaminopentane + CO2  (cytosol)
   Genes: cadA or ldcC

17. L-allo-Threonine Aldolase (THRA2)
   L-Allo-threonine => Acetaldehyde + Glycine  (cytosol)
   Genes: ltaE or glyA